De Novo Triacylglycerol Biosynthesis TG(18:3(9Z,12Z,15Z)/22:5(4Z,7Z,10Z,13Z,16Z)/22:5(4Z,7Z,10Z,13Z,16Z)) (SMP0067248, PW068258)

Organism: Mus musculus
Category: Metabolic

Description:
A triglyceride (TG, triacylglycerol, TAG, or triacylglyceride) is an ester derived from glycerol and three fatty acids. Triglycerides are the main constituents of body fat in humans and other animals, as well as vegetable fat. They are also present in the blood to enable the bidirectional transference of adipose fat and blood glucose from the liver, and are a major component of human skin oils (Wikipedia). De novo biosynthesis of triglycerides is also known as the phosphatidic acid pathway, and it is mainly associated with the liver and adipose tissue. All membrane-localized enzymes are coloured dark green in the image. First, dihydroxyacetone phosphate (or glycerone phosphate) from glycolysis is used by the cytosolic enzyme glycerol-3-phosphate dehydrogenase [NAD(+)] to synthesize sn-glycerol 3-phosphate. Second, the mitochondrial outer membrane enzyme glycerol-3-phosphate acyltransferase esterifies an acyl-group to the sn-1 position of sn-glycerol 3-phosphate to form 1-acyl-sn-glycerol 3-phosphate (lysophosphatidic acid or LPA). The next three steps are localized to the endoplasmic reticulum membrane. The enzyme 1-acyl-sn-glycerol-3-phosphate acyltransferase converts LPA into phosphatidic acid (1,2-diacyl-sn-glycerol 3-phosphate) by esterifying an acyl-group to the sn-2 position of the glycerol backbone. Next, magnesium-dependent phosphatidate phosphatase catalyzes the conversion of phosphatidic acid into diacylglycerol. Last, the enzyme diacylglycerol O-acyltransferase synthesizes triacylglycerol from diacylglycerol and a fatty acyl-CoA.

Proteins:
Diacylglycerol O-acyltransferase 1 (Dgat1, Q9Z2A7); Glycerol-3-phosphate acyltransferase 1, mitochondrial (Gpam, Q61586); Phosphatidate phosphatase LPIN1 (Lpin1, Q91ZP3); 1-acyl-sn-glycerol-3-phosphate acyltransferase beta (Agpat2, Q8K3K7); Glycerol-3-phosphate dehydrogenase [NAD(+)], cytoplasmic (Gpd1, P13707)

Metabolites:
Coenzyme A; DG(18:3(9Z,12Z,15Z)/22:5(4Z,7Z,10Z,13Z,16Z)/0:0); Dihydroxyacetone phosphate; Glycerol 3-phosphate; Hydrogen Ion; LPA(18:3(9Z,12Z,15Z)/0:0); NAD; NADH; Osbondoyl-CoA; PA(18:3(9Z,12Z,15Z)/22:5(4Z,7Z,10Z,13Z,16Z)); Phosphate; TG(18:3(9Z,12Z,15Z)/22:5(4Z,7Z,10Z,13Z,16Z)/22:5(4Z,7Z,10Z,13Z,16Z)); Water; alpha-Linolenoyl-CoA

Reactions and transport:
1. NADH + Dihydroxyacetone phosphate + Hydrogen Ion => NAD + Glycerol 3-phosphate; catalysed by Glycerol-3-phosphate dehydrogenase [NAD(+)], cytoplasmic (Gpd1)
2. alpha-Linolenoyl-CoA + Glycerol 3-phosphate => Coenzyme A + LPA(18:3(9Z,12Z,15Z)/0:0); catalysed by Glycerol-3-phosphate acyltransferase 1, mitochondrial (Gpam)
3. Transport: LPA(18:3(9Z,12Z,15Z)/0:0) [Mitochondrial Outer Membrane] => LPA(18:3(9Z,12Z,15Z)/0:0) [Endoplasmic Reticulum Membrane]
4. Osbondoyl-CoA + LPA(18:3(9Z,12Z,15Z)/0:0) => Coenzyme A + PA(18:3(9Z,12Z,15Z)/22:5(4Z,7Z,10Z,13Z,16Z)); catalysed by 1-acyl-sn-glycerol-3-phosphate acyltransferase beta (Agpat2)
5. PA(18:3(9Z,12Z,15Z)/22:5(4Z,7Z,10Z,13Z,16Z)) + Water => DG(18:3(9Z,12Z,15Z)/22:5(4Z,7Z,10Z,13Z,16Z)/0:0) + Phosphate; catalysed by Phosphatidate phosphatase LPIN1 (Lpin1)
6. Osbondoyl-CoA + DG(18:3(9Z,12Z,15Z)/22:5(4Z,7Z,10Z,13Z,16Z)/0:0) => Coenzyme A + TG(18:3(9Z,12Z,15Z)/22:5(4Z,7Z,10Z,13Z,16Z)/22:5(4Z,7Z,10Z,13Z,16Z)); catalysed by Diacylglycerol O-acyltransferase 1 (Dgat1)

Linked pathways:
Glycolysis via Dihydroxyacetone phosphate